One subsystem of Path2Models BMID000000142800, a genome-scale metabolic model of Dehalobacter sp. CF: 1 reaction and 1 gene.
The model assigns no subsystems; reactions are grouped by the KEGG pathway of their KEGG reaction, so a group may be only a fragment of its pathway. Arrows are two-way because the pipeline did not curate directions.

- H(+) + GDP-alpha-D-mannose + Dolichyl phosphate <-> Dolichyl phosphate D-mannose + GDP(2-) in the intracellular. GDPmannose:dolichyl-phosphate O-beta-D-mannosyltransferase (EC 2.4.1.83), encoded by DCF50_p2628.

Subsystem: N-Glycan biosynthesis